Pentose and glucuronate interconversions in Pseudomonas aeruginosa NCMG1179
Subsystem of AGORA2 Pseudomonas aeruginosa NCMG1179, a genome-scale metabolic model of Pseudomonas aeruginosa NCMG1179, version 2.01. It holds 13 reactions and 20 genes.
Reactions are grouped by the subsystem they have in other AGORA2 strains.

- 2,5-Dioxopentanoate + H2O + NADP+ ⇌ 2-Oxoglutarate + 2 H+ + NADPH in the cytoplasm. 2,5-dioxopentanoate:NADP+ 5-oxidoreductase (EC 1.2.1.3, 1.2.1.26), encoded by NCGM1179_RS08610.
- D-ribulose 5-phosphate(2-) ⇌ D-Arabinose 5-phosphate in the cytoplasm. arabinose-5-phosphate isomerase (EC 5.3.1.13), encoded by NCGM1179_RS30475.
- L-arabinose ⇌ L-Ribulose in the cytoplasm. L-arabinose isomerase (EC 5.3.1.4), encoded by NCGM1179_RS04305 or NCGM1179_RS25230 or NCGM1179_RS15050 or NCGM1179_RS13740.
- 2-Dehydro-3-deoxy-D-gluconate + NAD+ ⇌ 2,5-Diketo-3-deoxy-D-gluconate + H+ + NADH in the cytoplasm. 2-deoxy-D-gluconate 3-dehydrogenase, encoded by NCGM1179_RS01175 or WP_003123438.1.
- 2-Dehydro-L-gulonate + H+ + NADPH ⇌ L-Idonate + NADP+ in the cytoplasm. 2-dehydro-L-gulonate reductase (NADPH), encoded by WP_023102060.1.
- 2-Deoxy-D-gluconate + NAD+ ⇌ 3-Dehydro-2-deoxy-D-gluconate + H+ + NADH in the cytoplasm. 2-deoxy-D-gluconate 3-dehydrogenase, encoded by NCGM1179_RS01175.
- D-ribose ⇌ D-ribulose in the cytoplasm. D ribose aldose ketose isomerase, encoded by NCGM1179_RS18890.
- D-gluconate + NAD+ ⇌ 5-Dehydro-D-gluconate + H+ + NADH in the cytoplasm. D-Gluconate:NAD+ 5-oxidoreductase, encoded by NCGM1179_RS13570.
- ATP + D-ribulose 5-phosphate(2-) ⇌ ADP + H+ + D-Ribulose 1,5-bisphosphate in the cytoplasm. ATP:D-ribulose-5-phosphate 1-phosphotransferase (EC 2.7.1.19), encoded by NCGM1179_RS12225.
- L-Ribulose 5-phosphate ⇌ L-Xylulose 5-phosphate in the cytoplasm. L-ribulose-5-phosphate 3-epimerase, encoded by 1078464.3.4156_38.peg.
- L-Xylulose 1-phosphate → Dihydroxyacetone phosphate + glycolaldehyde in the cytoplasm. Rhamnulose-1-phosphate aldolase (xylulose-1-phosphate) (EC 4.1.2.19), encoded by NCGM1179_RS03975.
- H2O + 2 NAD+ + UDPglucose ⇌ 3 H+ + 2 NADH + UDP-D-glucuronate in the cytoplasm. UDPglucoseNAD+ oxidoreductase (EC 1.1.1.22), encoded by WP_003160152.1 or WP_003159517.1 or NCGM1179_RS04265 or NCGM1179_RS12550.
- aldehydo-D-xylose ⇌ D-xylulose in the cytoplasm. xylose isomerase (EC 5.3.1.5), encoded by WP_003100194.1 or NCGM1179_RS28985.